Phenylobacterium-zucineum (paromita98/RECONSTRUCTION-OF-GENOME-SCALE-METABOLIC-MODEL): aliphatic glucosinolate biosynthesis, side chain elongation cycle
Organism: Phenylobacterium zucineum
3 reactions and 1 gene.

- NAD + D-erythro-3-Methylmalate -> CO2 + NADH + 2-Oxobutyrate in the cytosol. (2R,3S)-3-methylmalate:NAD+ oxidoreductase (EC 1.1.1.85), encoded by NC_011144_1_96415_95366. KEGG R00994; MetaNetX MNXR106779.
- NAD + 3-Isopropylmalate <-> H+ + NADH + 2-isopropyl-3-oxosuccinate in the cytosol. 3-Isopropylmalate:NAD+ oxidoreductase (EC 1.1.1.85), encoded by NC_011144_1_96415_95366. KEGG R04426; MetaNetX MNXR100878.
- NAD + 3-Isopropylmalate -> CO2 + NADH + 4MOP in the cytosol. 3-isopropylmalate dehydrogenase (EC 1.1.1.85), encoded by NC_011144_1_96415_95366. KEGG R10052; MetaNetX MNXR113436.